Sulfur metabolism in Staphylococcus epidermidis NIH051668
Subsystem of AGORA2 Staphylococcus epidermidis NIH051668, a genome-scale metabolic model of Staphylococcus epidermidis NIH051668, version 2.01. It holds 8 reactions and 14 genes.

1. S-Alkyl-L-cysteine S-oxide alkyl-sulfenate-lyase
   S-Alkyl-L-cysteine S-oxide <-> 2-aminoacrylic acid + Alkyl sulfenate  (cytosol)
   Genes: HMPREF1386_RS02535 or WP_002455910.1

2. Adenosine phosphosulfate reductase (Menaquinol), EC 1.8.4.8
   Menaquinol 8 + Phosphoadenosine phosphosulfate -> 2 H+ + Menaquinone 8 + adenosine 3,5-bismonophosphate(4-) + Sulfite  (cytosol)
   Genes: 1155131.3.1688_12.peg

3. sulfite reductase (NADPH2), EC 1.8.1.2
   5 H+ + 3 NADPH + Sulfite -> 3 H2O + Hydrogen sulfide + 3 NADP+  (cytosol)
   Genes: 1155131.3.1686_14.peg or 1155131.3.1687_15.peg

4. Thiosulfate thiol sulfurtransferase
   2 Reduced glutathione + thiosulfate(2-) <-> Oxidized glutathione + Hydrogen sulfide + Sulfite  (cytosol)
   Genes: HMPREF1386_RS07630 or EQW00_RS06155 [WP_001830848.1] or WP_002505468.1

5. thiol-containing-reductant:hydroperoxide oxidoreductase
   2 Aryl thiol + Hydroperoxide <-> H2O + alcohol + Oxidized thiol-containing reductant (R-S-S-R)  (cytosol)
   Genes: bcp [WP_001830449.1]

6. S-Methyl-3-phospho-1-thio-D-glycerate phosphohydrolase
   H2O + S-Methyl-3-phospho-1-thio-D-glycerate <-> H+ + S-Methyl-1-thio-D-glycerate + phosphate  (cytosol)
   Genes: EQW00_RS11025 [WP_001832318.1] or HMPREF1386_RS05685

7. AMP,sulfite:thioredoxin-disulfide oxidoreductase(adenosine-5-phosphosulfate-forming), EC 1.8.4.10
   H2O + Phosphoadenosine phosphosulfate + Reduced thioredoxin -> AMP + 2 H+ + phosphate + Sulfite + Oxidized thioredoxin  (cytosol)
   Genes: HMPREF1386_RS04420 and HMPREF1386_RS04420

8. Thioredoxin reductase (EC 1.8.1.9)
   H+ + NADPH + Oxidized thioredoxin <-> NADP+ + Reduced thioredoxin  (cytosol)
   Genes: HMPREF1386_RS11415 or trxB [WP_002438914.1]

Genes: HMPREF1386_RS02535, WP_002455910.1, 1155131.3.1688_12.peg, bcp, EQW00_RS11025, HMPREF1386_RS05685, HMPREF1386_RS04420, 1155131.3.1686_14.peg, 1155131.3.1687_15.peg, HMPREF1386_RS11415, trxB, HMPREF1386_RS07630, EQW00_RS06155, WP_002505468.1